A KEGG organism pathway
Organism: Citrobacter freundii complex sp. CFNIH3 (Prokaryotes > Bacteria > Enterobacteria > Citrobacter)
Projected from a reference pathway through KEGG orthologs, so not all of it need apply to this organism.

## Reaction sequence 1 (genes listed for only part of it)
Step 1: L-Aspartate => 4-Phospho-L-aspartate. ATP + L-Aspartate <=> ADP + 4-Phospho-L-aspartate (R00480, EC 2.7.2.4). Catalysed by aspartate kinase: C2U38_10810, C2U38_24310; bifunctional aspartokinase / homoserine dehydrogenase 1: C2U38_03335; bifunctional aspartokinase / homoserine dehydrogenase 2: metL (C2U38_24780).
Step 2: 4-Phospho-L-aspartate => L-Aspartate 4-semialdehyde. L-Aspartate 4-semialdehyde + Orthophosphate + NADP+ <=> 4-Phospho-L-aspartate + NADPH + H+ (R02291, EC 1.2.1.11). Catalysed by aspartate-semialdehyde dehydrogenase: asd (C2U38_00815).
Step 3: L-Aspartate 4-semialdehyde <=> L-Homoserine. L-Homoserine + NAD+ <=> L-Aspartate 4-semialdehyde + NADH + H+ (R01773, EC 1.1.1.3). Catalysed by bifunctional aspartokinase / homoserine dehydrogenase 1: C2U38_03335; bifunctional aspartokinase / homoserine dehydrogenase 2: metL. Alternatively: L-Homoserine + NADP+ <=> L-Aspartate 4-semialdehyde + NADPH + H+ (R01775, EC 1.1.1.3). Catalysed by bifunctional aspartokinase / homoserine dehydrogenase 1: C2U38_03335; bifunctional aspartokinase / homoserine dehydrogenase 2: metL.
Step 4: L-Homoserine <=> O-Succinyl-L-homoserine. Succinyl-CoA + L-Homoserine <=> CoA + O-Succinyl-L-homoserine (R01777, EC 2.3.1.46). Catalysed by homoserine O-succinyltransferase/O-acetyltransferase: C2U38_24375.
Step 5: O-Succinyl-L-homoserine => L-Cystathionine. O-Succinyl-L-homoserine + L-Cysteine <=> L-Cystathionine + Succinate (R03260, EC 2.5.1.48). Catalysed by cystathionine gamma-synthase: C2U38_24785.
Step 6: From the product of step 3: L-Homoserine => O-Phospho-L-homoserine. ATP + L-Homoserine <=> ADP + O-Phospho-L-homoserine (R01771, EC 2.7.1.39). Catalysed by homoserine kinase: C2U38_03340.
Step 7: O-Phospho-L-homoserine => L-Cystathionine. Reaction R13363. No gene is listed for this step.
Step 8: L-Cystathionine => L-Homocysteine. L-Cystathionine + H2O <=> L-Homocysteine + Ammonia + Pyruvate (R01286, EC 4.4.1.13). Catalysed by cysteine-S-conjugate beta-lyase: C2U38_02910, C2U38_21680; cysteine-S-conjugate beta-lyase: C2U38_12615, C2U38_19115.
Step 9: L-Homocysteine => L-Methionine. 5-Methyltetrahydrofolate + L-Homocysteine <=> Tetrahydrofolate + L-Methionine (R00946, EC 2.1.1.13). Catalysed by 5-methyltetrahydrofolate--homocysteine methyltransferase: C2U38_24350. Alternatively: 5-Methyltetrahydropteroyltri-L-glutamate + L-Homocysteine <=> Tetrahydropteroyltri-L-glutamate + L-Methionine (R04405, EC 2.1.1.14). Catalysed by 5-methyltetrahydropteroyltriglutamate--homocysteine methyltransferase: C2U38_25450.

## Reaction sequence 2
Step 1: L-Serine <=> O-Acetyl-L-serine. L-Serine + Acetyl-CoA <=> O-Acetyl-L-serine + CoA (R00586, EC 2.3.1.30). Catalysed by serine O-acetyltransferase: C2U38_26580.
Step 2: O-Acetyl-L-serine + Hydrogen sulfide => L-Cysteine. O-Acetyl-L-serine + Hydrogen sulfide <=> L-Cysteine + Acetate (R00897, EC 2.5.1.47). Catalysed by cysteine synthase: cysK (C2U38_17835), C2U38_05825.

## Reaction sequence 3 (genes listed for only part of it)
Step 1: L-Methionine => S-Adenosyl-L-methionine. Orthophosphate + Diphosphate + S-Adenosyl-L-methionine <=> ATP + L-Methionine + H2O (R00177, EC 2.5.1.6). Catalysed by S-adenosylmethionine synthetase: metK (C2U38_20930).
Step 2: S-Adenosyl-L-methionine => S-Adenosyl-L-homocysteine. Reaction R10404. No gene is listed for this step.
Step 3: S-Adenosyl-L-homocysteine => S-Ribosyl-L-homocysteine. S-Adenosyl-L-homocysteine + H2O <=> S-Ribosyl-L-homocysteine + Adenine (R00194, EC 3.2.2.9). Catalysed by adenosylhomocysteine nucleosidase: C2U38_04130.
Step 4: S-Ribosyl-L-homocysteine => L-Homocysteine. S-Ribosyl-L-homocysteine <=> (S)-4,5-Dihydroxypentane-2,3-dione + L-Homocysteine (R01291, EC 4.4.1.21). Catalysed by S-ribosylhomocysteine lyase: C2U38_19435.
Step 5: L-Homocysteine => L-Cystathionine. Reaction R10305. No gene is listed for this step.
Step 6: L-Cystathionine <=> L-Cysteine. Reaction R01001. No gene is listed for this step.

## Further reactions
- 5'-Methylthioadenosine => 5-Methylthio-D-ribose. 5'-Methylthioadenosine + H2O <=> Adenine + 5-Methylthio-D-ribose (R01401, EC 3.2.2.9). Catalysed by adenosylhomocysteine nucleosidase: C2U38_04130.
- 5'-Methylthioadenosine => S-Methyl-5-thio-D-ribose 1-phosphate. 5'-Methylthioadenosine + Orthophosphate <=> Adenine + S-Methyl-5-thio-D-ribose 1-phosphate (R01402, EC 2.4.2.28). Catalysed by purine-nucleoside/S-methyl-5'-thioadenosine phosphorylase / adenosine deaminase: C2U38_18750.
- 4-Methylthio-2-oxobutanoic acid => L-Methionine. 4-Methylthio-2-oxobutanoic acid + L-Glutamate <=> L-Methionine + 2-Oxoglutarate (R07396, EC 2.6.1.57). Catalysed by aromatic-amino-acid transaminase: C2U38_23860.
- S-Adenosyl-L-methionine => S-Adenosyl-L-homocysteine. S-Adenosyl-L-methionine + DNA cytosine <=> S-Adenosyl-L-homocysteine + 5-Methylcytosine in DNA (R04858, EC 2.1.1.37). Catalysed by DNA (cytosine-5)-methyltransferase 1: C2U38_01560, C2U38_10650, C2U38_14965, C2U38_24080.
- L-Methionine => Methanethiol. L-Methionine + H2O <=> Methanethiol + Ammonia + 2-Oxobutanoate (R00654, EC 4.4.1.11). Catalysed by methionine-gamma-lyase: megL (C2U38_00210).
- L-Homocysteine => L-Methionine. S-Methyl-L-methionine + L-Homocysteine <=> 2 L-Methionine (R11063, EC 2.1.1.10). Catalysed by homocysteine S-methyltransferase: C2U38_05285.
- L-Homoserine => O-Acetyl-L-homoserine. Acetyl-CoA + L-Homoserine <=> CoA + O-Acetyl-L-homoserine (R01776, EC 2.3.1.31). Catalysed by homoserine O-succinyltransferase/O-acetyltransferase: C2U38_24375.
- O-Acetyl-L-homoserine => L-Homocysteine. O-Acetyl-L-homoserine + Thiosulfate + Thioredoxin + H+ <=> L-Homocysteine + Sulfite + Thioredoxin disulfide + Acetate (R02026). Catalysed by cystathionine gamma-synthase: C2U38_24785.
- O-Acetyl-L-homoserine => L-Cystathionine. O-Acetyl-L-homoserine + L-Cysteine <=> L-Cystathionine + Acetate (R03217, EC 2.5.1.48). Catalysed by cystathionine gamma-synthase: C2U38_24785.
- O-Succinyl-L-homoserine => 2-Oxobutanoate. O-Succinyl-L-homoserine + H2O <=> 2-Oxobutanoate + Succinate + Ammonia (R00999, EC 2.5.1.48). Catalysed by cystathionine gamma-synthase: C2U38_24785.
- 2-Oxobutanoate <=> (S)-2-Aminobutanoate. (S)-2-Aminobutanoate + 2-Oxoglutarate <=> 2-Oxobutanoate + L-Glutamate (R10991, EC 2.6.1.42). Catalysed by branched-chain amino acid aminotransferase: C2U38_25720.
- (S)-2-Aminobutanoate => gamma-L-Glutamyl-L-2-aminobutyrate. ATP + L-Glutamate + (S)-2-Aminobutanoate <=> ADP + Orthophosphate + gamma-L-Glutamyl-L-2-aminobutyrate (R10993, EC 6.3.2.2). Catalysed by glutamate---cysteine ligase: gshA (C2U38_19440).
- O-Succinyl-L-homoserine => L-Homocysteine. O-Succinyl-L-homoserine + Hydrogen sulfide <=> L-Homocysteine + Succinate (R01288, EC 2.5.1.48). Catalysed by cystathionine gamma-synthase: C2U38_24785.
- L-Cysteine <=> Pyruvate. L-Cysteine + H2O <=> Hydrogen sulfide + Pyruvate + Ammonia (R00782, EC 4.4.1.13, 4.4.1.28). Catalysed by cysteine-S-conjugate beta-lyase: C2U38_02910, C2U38_21680; cysteine-S-conjugate beta-lyase: C2U38_12615, C2U38_19115; L-cysteine desulfidase: C2U38_05825.
- 3-Sulfino-L-alanine => 3-Sulfinylpyruvate. 3-Sulfino-L-alanine + 2-Oxoglutarate <=> 3-Sulfinylpyruvate + L-Glutamate (R02619, EC 2.6.1.1). Catalysed by aspartate aminotransferase: C2U38_08750.
- Mercaptopyruvate => Pyruvate. Mercaptopyruvate + Thioredoxin <=> Hydrogen sulfide + Pyruvate + Thioredoxin disulfide (R03105, EC 2.8.1.2). Catalysed by thiosulfate/3-mercaptopyruvate sulfurtransferase: C2U38_18315.
- L-Cysteine <=> Mercaptopyruvate. L-Cysteine + 2-Oxoglutarate <=> Mercaptopyruvate + Glutamate (R00896, EC 2.6.1.1). Catalysed by aspartate aminotransferase: C2U38_08750.
- L-Cysteate <=> 3-Sulfopyruvate. L-Cysteate + 2-Oxoglutarate <=> 3-Sulfopyruvate + L-Glutamate (R02433, EC 2.6.1.1). Catalysed by aspartate aminotransferase: C2U38_08750.
- L-Cysteine <=> D-Cysteine (R00903, EC 5.1.1.10). Catalysed by amino-acid racemase: C2U38_20445.
- D-Cysteine => Pyruvate. D-Cysteine + H2O <=> Hydrogen sulfide + Ammonia + Pyruvate (R01874, EC 4.4.1.15). Catalysed by D-cysteine desulfhydrase: C2U38_14785.
- L-Cystine => Thiocysteine. L-Cystine + H2O <=> Pyruvate + Ammonia + Thiocysteine (R02408, EC 4.4.1.13). Catalysed by cysteine-S-conjugate beta-lyase: C2U38_02910, C2U38_21680; cysteine-S-conjugate beta-lyase: C2U38_12615, C2U38_19115.
- L-Serine => Dehydroalanine. L-Serine <=> Dehydroalanine + H2O (R00590, EC 4.3.1.17). Catalysed by L-serine dehydratase: C2U38_10265, C2U38_20195, C2U38_22480.
- O-Phospho-L-serine <=> 3-Phosphonooxypyruvate. O-Phospho-L-serine + 2-Oxoglutarate <=> 3-Phosphonooxypyruvate + L-Glutamate (R04173, EC 2.6.1.52). Catalysed by phosphoserine aminotransferase: C2U38_08640.
- 3-Phosphonooxypyruvate <=> 3-Phospho-D-glycerate. 3-Phospho-D-glycerate + NAD+ <=> 3-Phosphonooxypyruvate + NADH + H+ (R01513, EC 1.1.1.95). Catalysed by D-3-phosphoglycerate dehydrogenase / 2-oxoglutarate reductase: C2U38_20740.
- O-Phospho-L-serine => L-Cysteine. O-Phospho-L-serine + Hydrogen sulfide <=> L-Cysteine + Orthophosphate (R07274, EC 2.5.1.47). Catalysed by cysteine synthase: cysK, C2U38_05825.
- O-Acetyl-L-serine => S-Sulfo-L-cysteine. O-Acetyl-L-serine + Thiosulfate <=> S-Sulfo-L-cysteine + Acetate (R03132, EC 2.5.1.144). Catalysed by S-sulfo-L-cysteine synthase (O-acetyl-L-serine-dependent): cysM (C2U38_17875).
- L-Methionine S-oxide => L-Methionine. L-Methionine + Thioredoxin disulfide + H2O <=> L-Methionine S-oxide + Thioredoxin (R02025, EC 1.8.4.14). Catalysed by L-methionine (R)-S-oxide reductase: C2U38_13940.
- (2R)-3-Sulfolactate <=> 3-Sulfopyruvate. (2R)-3-Sulfolactate + NAD+ <=> 3-Sulfopyruvate + NADH + H+ (R07136, EC 1.1.1.37). Catalysed by malate dehydrogenase: C2U38_23090.

## Compounds on the reference map, across all species
S-Adenosyl-L-methionine; S-Adenosyl-L-homocysteine; Pyruvate; L-Alanine; L-Aspartate; Glutathione; Sulfate; L-Serine; L-Methionine; Sulfite; L-Cysteine; 2-Oxobutanoate; L-Homocysteine; 5'-Methylthioadenosine; 3-Phospho-D-glycerate; L-Homoserine; Hydrogen sulfide; Methanethiol; L-Aspartate 4-semialdehyde; L-Cystine; L-Cysteate; 3-Sulfino-L-alanine; D-Cysteine; Mercaptopyruvate; O-Acetyl-L-serine; O-Phospho-L-serine; O-Acetyl-L-homoserine; O-Phospho-L-homoserine; O-Succinyl-L-homoserine; S-Adenosylmethioninamine; 4-Methylthio-2-oxobutanoic acid; 1-Aminocyclopropane-1-carboxylate; L-Homocystine; Thiocysteine; Dehydroalanine; L-Cystathionine; (S)-2-Aminobutanoate; L-Methionine S-oxide; 4-Phospho-L-aspartate; 5-Methylthio-D-ribose; N-Formylmethionine; 3-Phosphonooxypyruvate; S-Inosyl-L-homocysteine; S-Ribosyl-L-homocysteine; S-Methyl-5-thio-D-ribose 1-phosphate; S-Methyl-5-thio-D-ribulose 1-phosphate; Nicotianamine; Aminoacyl-L-methionine; S-Glutathionyl-L-cysteine; 3-Sulfinylpyruvate; 3-Sulfopyruvate; 3-Mercaptolactate; S-Sulfo-L-cysteine; Ethylene; 3-(Methylthio)propanoate; Sulfur dioxide; 1-Deoxy-D-xylulose 5-phosphate; HSO3-; (S)-3-Sulfolactate; (2R)-3-Sulfolactate; 1,2-Dihydroxy-5-(methylthio)pent-1-en-3-one; 2,3-Diketo-5-methylthiopentyl-1-phosphate; 2-Hydroxy-3-keto-5-methylthiopentenyl-1-phosphate; N-Acyl-L-homoserine lactone; 5'-S-Methyl-5'-thioinosine; gamma-L-Glutamyl-L-2-aminobutyrate; Ophthalmate; S-Methyl-1-thio-D-xylulose 5-phosphate

The pathway described above: Cysteine and methionine metabolism - Citrobacter freundii complex sp. CFNIH3
KEGG pathway cfq00270
Class: Metabolism > Amino acid metabolism

Cysteine and methionine are sulfur-containing amino acids. Cysteine is synthesized from serine through different pathways in different organism groups. In bacteria and plants, cysteine is converted from serine (via acetylserine) by transfer of hydrogen sulfide. In animals, methionine-derived homocysteine is used as sulfur source and its condensation product with serine (cystathionine) is converted to cysteine. Cysteine is metabolized to pyruvate in multiple routes. Methionine is an essential amino acid, which animals cannot synthesize. In bacteria and plants, methionine is synthesized from aspartate. S-Adenosylmethionine (SAM), synthesized from methionine and ATP, is a methyl group donor in many important transfer reactions including DNA methylation for regulation of gene expression. SAM may also be used to regenerate methionine in the methionine salvage pathway.

## Modules complete in this genome
- Cysteine biosynthesis, serine => cysteine (M00021)
- Methionine biosynthesis, aspartate => homoserine => methionine (M00017)

## Related pathways
- Glycolysis / Gluconeogenesis; Alanine, aspartate and glutamate metabolism; Glycine, serine and threonine metabolism; Valine, leucine and isoleucine biosynthesis; Taurine and hypotaurine metabolism; Glutathione metabolism; Pyruvate metabolism; Propanoate metabolism; Pantothenate and CoA biosynthesis; Terpenoid backbone biosynthesis; Sulfur metabolism
